Path2Models BMID000000141119: Chlorocyclohexane and chlorobenzene degradation
Organism: Geobacillus sp. (strain Y412MC52)
1 reaction and 2 genes.
The model assigns no subsystems; reactions are grouped by the KEGG pathway of their KEGG reaction, so a group may be only a fragment of its pathway. Arrows are two-way because the pipeline did not curate directions.

reaction | equation | compartment | EC | gene rule | PMID
Chloroacetic acid halidohydrolase | H(+) + glycolate + Cl(-) <-> chloroacetate + H2O | intracellular | 3.8.1.10, 3.8.1.2, 3.8.1.3, 3.8.1.9 | MetaCyc_GH52_1543_MONOMER or MetaCyc_GH52_3357_MONOMER | -